Cardiolipin Biosynthesis CL(i-12:0/a-17:0/i-18:0/i-12:0) (SMP0050313, PW051221)

Organism: Homo sapiens
Category: Disease

Description
Cardiolipin (CL) is an important component of the inner mitochondrial membrane where it constitutes about 20% of the total lipid composition. It is essential for the optimal function of numerous enzymes that are involved in mitochondrial energy metabolism. (Wikipedia) Cardiolipin biosynthesis occurs mainly in the mitochondria, but there also exists an alternative synthesis route for CDP-diacylglycerol that takes place in the endoplasmic reticulum. This second route may supplement this pathway. All membrane-localized enzymes are coloured dark green in the image. First, dihydroxyacetone phosphate (or glycerone phosphate) from glycolysis is used by the cytosolic enzyme glycerol-3-phosphate dehydrogenase [NAD(+)] to synthesize sn-glycerol 3-phosphate. Second, the mitochondrial outer membrane enzyme glycerol-3-phosphate acyltransferase esterifies an acyl-group to the sn-1 position of sn-glycerol 3-phosphate to form 1-acyl-sn-glycerol 3-phosphate (lysophosphatidic acid or LPA). Third, the enzyme 1-acyl-sn-glycerol-3-phosphate acyltransferase converts LPA into phosphatidic acid (PA or 1,2-diacyl-sn-glycerol 3-phosphate) by esterifying an acyl-group to the sn-2 position of the glycerol backbone. PA is then transferred to the inner mitochondrial membrane to continue cardiolipin synthesis. Fourth, magnesium-dependent phosphatidate cytidylyltransferase catalyzes the conversion of PA into CDP-diacylglycerol. Fifth, CDP-diacylglycerol--glycerol-3-phosphate 3-phosphatidyltransferase synthesizes phosphatidylglycerophosphate (PGP). Sixth, phosphatidylglycerophosphatase and protein-tyrosine phosphatase dephosphorylates PGP to form phosphatidylglycerol (PG). Last, cardiolipin synthase catalyzes the synthesis of cardiolipin by transferring a phosphatidyl group from a second CDP-diacylglycerol to PG. It requires a divalent metal cation cofactor. Newly synthesized cardiolipins undergo remodeling, a process carried out by the enzyme tafazzin. A mutated tafazzin gene disrupts this post-synthetic remodeling and causes Barth syndrome (BTHS), an X-linked human disease (PMID: 16973164). BTHS patients seem to lack acyl specificity and consequently, many potential cardiolipin species can exist (PMID: 16226238).

Proteins
Phosphatidate cytidylyltransferase 2 (CDS2, O95674); Cardiolipin synthase (CRLS1, Q9UJA2); CDP-diacylglycerol--glycerol-3-phosphate 3-phosphatidyltransferase, mitochondrial (PGS1, Q32NB8); Glycerol-3-phosphate acyltransferase 1, mitochondrial (GPAM, Q9HCL2); Glycerol-3-phosphate dehydrogenase [NAD(+)], cytoplasmic (GPD1, P21695); Phosphatidylglycerophosphatase and protein-tyrosine phosphatase 1 (PTPMT1, Q8WUK0); 1-acyl-sn-glycerol-3-phosphate acyltransferase epsilon (AGPAT5, Q9NUQ2)

Metabolites
Anteisoheptadecanoyl-CoA; CDP-DG(i-12:0/a-17:0); CDP-DG(i-18:0/i-12:0); CL(i-12:0/a-17:0/i-18:0/i-12:0); Coenzyme A; Cytidine monophosphate; Cytidine triphosphate; Dihydroxyacetone phosphate; Glycerol 3-phosphate; Hydrogen Ion; Isododecanoyl-CoA; LPA(i-12:0/0:0); NAD; NADH; PA(i-12:0/a-17:0); PG(i-12:0/a-17:0); PGP(i-12:0/a-17:0); Phosphate; Pyrophosphate; Water

Steps
1. NADH + Dihydroxyacetone phosphate + Hydrogen Ion => NAD + Glycerol 3-phosphate; enzyme: Glycerol-3-phosphate dehydrogenase [NAD(+)], cytoplasmic (GPD1)
2. Isododecanoyl-CoA + Glycerol 3-phosphate => Coenzyme A + LPA(i-12:0/0:0); enzyme: Glycerol-3-phosphate acyltransferase 1, mitochondrial (GPAM)
3. LPA(i-12:0/0:0) + Anteisoheptadecanoyl-CoA => Coenzyme A + PA(i-12:0/a-17:0); enzyme: 1-acyl-sn-glycerol-3-phosphate acyltransferase epsilon (AGPAT5)
4. Cytidine triphosphate + PA(i-12:0/a-17:0) => CDP-DG(i-12:0/a-17:0) + Pyrophosphate; enzyme: Phosphatidate cytidylyltransferase 2 (CDS2); EC 2.7.7.41
5. CDP-DG(i-12:0/a-17:0) + Glycerol 3-phosphate => Cytidine monophosphate + PGP(i-12:0/a-17:0); enzyme: CDP-diacylglycerol--glycerol-3-phosphate 3-phosphatidyltransferase, mitochondrial (PGS1); EC 2.7.8.5
6. Water + PGP(i-12:0/a-17:0) => Phosphate + PG(i-12:0/a-17:0); enzyme: Phosphatidylglycerophosphatase and protein-tyrosine phosphatase 1 (PTPMT1)
7. CDP-DG(i-18:0/i-12:0) + PG(i-12:0/a-17:0) => Cytidine monophosphate + CL(i-12:0/a-17:0/i-18:0/i-12:0); enzyme: Cardiolipin synthase (CRLS1)

Linked pathways
Glycolysis via Dihydroxyacetone phosphate

References
PMID 16678169, PMID 21173190, PMID 22409430, PMID 18238778, PMID 16460752, PMID 24549054, PMID 7772607, PMID 14702039, PMID 17974005